BILE ACID SYNTHESIS in an organism or community that the file does not name
Subsystem of reduced_model_CF_WT_P2_Bio143 (LewisLabUCSD/iCHO3K), a genome-scale metabolic model of an organism or community that the file does not name. It holds 71 reactions and 51 genes.

1. GMP synthase
   atp c10h12n5o13p3 + ammonium + xanthosine 5'-phosphate => amp c10h12n5o7p + 2 proton + diphosphate + gmp c10h12n5o8p  (cytosol)
   Genes: Gmps

2. Choloyl-CoA:glycine N-choloyltransferase, EC 2.3.1.65
   choloyl-coa(4-) + taurine c2h7no3s <=> coenzyme a + taurocholic acid c26h45no7s  (cytosol)
   Genes: Baat

3. Cholesterol 25-Hydroxylase
   o2 + proton + nicotinamide adenine dinucleotide phosphate - reduced + chsterol c => h2o + nicotinamide adenine dinucleotide phosphate + 25-hydroxycholesterol  (endoplasmic reticulum)
   Genes: Ch25h

4. Cholest-5-ene-3beta,7alpha-diol:NAD+ 3-oxidoreductase Bile acid biosynthesis EC:1.1.1.181
   nicotinamide adenine dinucleotide phosphate + 25-hydroxycholesterol <=> proton + nicotinamide adenine dinucleotide phosphate - reduced + 7alpha-hydroxycholest-4-en-3-one  (endoplasmic reticulum)
   Genes: Hsd3b7

5. sterol 12-alpha-hydroxylase, EC 1.14.13.95
   o2 + proton + nicotinamide adenine dinucleotide phosphate - reduced + 7alpha-hydroxycholest-4-en-3-one => h2o + nicotinamide adenine dinucleotide phosphate + 7alpha,12alpha-dihydroxycholest-4-en-3-one  (endoplasmic reticulum)
   Genes: LOC100770995

6. Active transport
   h2o [endoplasmic reticulum] + atp c10h12n5o13p3 [endoplasmic reticulum] + 7alpha,12alpha-dihydroxycholest-4-en-3-one [endoplasmic reticulum] => proton [endoplasmic reticulum] + adp c10h12n5o10p2 [endoplasmic reticulum] + phosphate [endoplasmic reticulum] + 7alpha,12alpha-dihydroxycholest-4-en-3-one [cytosol]

7. aldo-keto reductase family 1, member D1 (delta 4-3-ketosteroid-5-beta-reductase), EC 1.3.99.6
   proton + nicotinamide adenine dinucleotide phosphate - reduced + 7alpha,12alpha-dihydroxycholest-4-en-3-one => nicotinamide adenine dinucleotide phosphate + 7alpha,12alpha-dihydroxy-5beta-cholestan-3-one  (cytosol)
   Genes: Akr1d1

8. aldo-keto reductase family 1, member C4 (chlordecone reductase; 3-alpha hydroxysteroid dehydrogenase, type I; dihydrodiol dehydrogenase 4), EC 1.1.1.50
   proton + nicotinamide adenine dinucleotide - reduced + 7alpha,12alpha-dihydroxy-5beta-cholestan-3-one => nicotinamide adenine dinucleotide + 3alpha,7alpha,12alpha-trihydroxy-5beta-cholestane  (cytosol)
   Genes: LOC100770100

9. GapFill-R04807
   proton + o2 + nicotinamide adenine dinucleotide phosphate - reduced + 3alpha,7alpha,12alpha-trihydroxy-5beta-cholestane <=> h2o + nicotinamide adenine dinucleotide phosphate + 5beta-Cholestane-3alpha,7alpha,12alpha,26-tetrol  (cytosol)
   Genes: LOC100751584

10. RE2625
   nicotinamide adenine dinucleotide + 5beta-Cholestane-3alpha,7alpha,12alpha,26-tetrol <=> proton + nicotinamide adenine dinucleotide - reduced + (25R)-3alpha,7alpha,12alpha-trihydroxy-5beta-cholestan-26-al  (cytosol)

11. Aldehyde Dehydrogenase (NAD+)
   2 proton + nicotinamide adenine dinucleotide - reduced + 3alpha,7alpha,12alpha-trihydroxy-5beta-cholestanoate <=> h2o + nicotinamide adenine dinucleotide + (25R)-3alpha,7alpha,12alpha-trihydroxy-5beta-cholestan-26-al  (cytosol)
   Genes: Aldh9a1 or LOC100757371

12. Alpha-Methylacyl Coenzyme A Racemase
   (25r)-3alpha,7alpha,12alpha-trihydroxy-5beta-cholestan-26-oyl coenzyme a => (25s)-3alpha,7alpha,12alpha-trihydroxy-5beta-cholestan-26-oyl coenzyme a  (mitochondrion)
   Genes: LOC100758278

13. Acyl Coenzyme A Oxidase
   o2 + (25s)-3alpha,7alpha,12alpha-trihydroxy-5beta-cholestan-26-oyl coenzyme a => hydrogen peroxide + 3alpha,7alpha,12alpha-trihydroxy-5beta-cholest-24-enoyl coenzyme a  (mitochondrion)
   Genes: Acox3 or Acox1

14. Propanoyl Coenzyme A C-Acyltransferase
   coenzyme a + 3a,7a,12a-trihydroxy-5b-24-oxocholestanoyl coenzyme a => propanoyl-coa + choloyl-coa(4-)  (mitochondrion)
   Genes: LOC100754813 or Scp2 or Myo5b

15. RE1834
   h2o + choloyl-coa(4-) <=> coenzyme a + proton + cholate c  (mitochondrion)
   Genes: LOC100772859 or Acot7

16. RE2649
   h2o + propanoyl-coa => coenzyme a + proton + propionate (n-c3:0)  (mitochondrion)
   Genes: LOC100753522 or Acot7

17. Cholest-5-Ene-3Beta, 7Alpha-Diol 3Beta-Dehydrogenase
   nicotinamide adenine dinucleotide + 7-alpha,24(s)-dihydroxycholesterol => proton + nicotinamide adenine dinucleotide - reduced + 7alpha,24-dihydroxycholest-4-en-3-one  (cytosol)
   Genes: Hsd3b7

18. 7Alpha-Hydroxycholest-4-En-3-One 12Alpha-Hydroxylase
   proton + o2 + nicotinamide adenine dinucleotide phosphate - reduced + 7alpha,24-dihydroxycholest-4-en-3-one => h2o + nicotinamide adenine dinucleotide phosphate + 4-cholesten-7',12',24-triol-3-one  (cytosol)
   Genes: LOC100770995

19. Delta4-3-Oxosteroid 5Beta-Reductase
   proton + nicotinamide adenine dinucleotide phosphate - reduced + 4-cholesten-7',12',24-triol-3-one => nicotinamide adenine dinucleotide phosphate + 7alpha,24-Dihydroxy-5beta-cholestan-3-one  (cytosol)
   Genes: Akr1d1

20. 3Alpha-Hydroxysteroid 3-Dehydrogenase (Si-Specific)
   proton + nicotinamide adenine dinucleotide phosphate - reduced + 7alpha,24-Dihydroxy-5beta-cholestan-3-one => nicotinamide adenine dinucleotide phosphate + 5beta-cholestan-3alpha,7alpha,12alpha,24(s)-tetrol  (cytosol)
   Genes: LOC100770100

21. 3Alpha-Hydroxysteroid 3-Dehydrogenase (Si-Specific)
   proton + nicotinamide adenine dinucleotide phosphate - reduced + 7alpha,24-Dihydroxy-5beta-cholestan-3-one => nicotinamide adenine dinucleotide phosphate + 5beta-cholestane-3alpha,7alpha,24-triol  (cytosol)
   Genes: LOC100770100

22. Cholestanetriol 26-Monooxygenase
   5 proton + 3 o2 + 6 reduced + 5beta-cholestan-3alpha,7alpha,12alpha,24(s)-tetrol => 4 h2o + 6 oxidized + 5beta-cholestan-3alpha,7alpha,12alpha,24(s),27-pentol  (mitochondrion)
   Genes: LOC100751584

23. Cholestanetriol 26-Monooxygenase
   5 proton + 3 o2 + 6 reduced + 5beta-cholestan-3alpha,7alpha,12alpha,24(s),27-pentol => 4 h2o + 6 oxidized + 3alpha,7alpha,12alpha,24-tetrahydroxy-5beta-cholestan-26-al  (mitochondrion)
   Genes: LOC100751584

24. Cholestanetriol 26-Monooxygenase
   5 proton + 3 o2 + 6 reduced + 3alpha,7alpha,12alpha,24-tetrahydroxy-5beta-cholestan-26-al => 4 h2o + 6 oxidized + tetrahca  (mitochondrion)
   Genes: LOC100751584

25. RE2626M
   5 proton + 3 o2 + 6 reduced + (25R)-3alpha,7alpha,12alpha-trihydroxy-5beta-cholestan-26-al <=> 4 h2o + 3alpha,7alpha,12alpha-trihydroxy-5beta-cholestanoate + 6 oxidized  (mitochondrion)
   Genes: LOC100751584

26. Aldehyde Dehydrogenase (NAD+)
   2 proton + nicotinamide adenine dinucleotide - reduced + 3alpha,7alpha,12alpha-trihydroxy-5beta-cholestanoate => h2o + nicotinamide adenine dinucleotide + (25R)-3alpha,7alpha,12alpha-trihydroxy-5beta-cholestan-26-al  (mitochondrion)
   Genes: Aldh2 or Aldh1b1 or Aldh7a1

27. Cholestanetriol 26-Monooxygenase
   5 proton + 3 o2 + 6 reduced + 5beta-cholestane-3alpha,7alpha,24-triol => 4 h2o + 6 oxidized + 5beta-cholestane-3alpha,7alpha,24,26-tetrol  (mitochondrion)
   Genes: LOC100751584

28. Cholestanetriol 26-Monooxygenase
   5 proton + 3 o2 + 6 reduced + 5beta-cholestane-3alpha,7alpha,24,26-tetrol => 4 h2o + 6 oxidized + 3alpha,7alpha,24-trihydroxy-5beta-cholestan-26-al  (mitochondrion)
   Genes: LOC100751584

29. Cholestanetriol 26-Monooxygenase
   5 proton + 3 o2 + 6 reduced + 3alpha,7alpha,24-trihydroxy-5beta-cholestan-26-al => 4 h2o + 6 oxidized + 3,7,24thca  (mitochondrion)
   Genes: LOC100751584

30. Cholate Coenzyme A Ligase
   atp c10h12n5o13p3 + coenzyme a + tetrahca => amp c10h12n5o7p + diphosphate + h2o + 25(r)tetrahca coenzyme a  (cytosol)
   Genes: Slc27a5 or Slc27a2

31. Cholate Coenzyme A Ligase
   atp c10h12n5o13p3 + proton + coenzyme a + hydroxide ion ho + 3,7,24thca => amp c10h12n5o7p + diphosphate + h2o + 3,7,24thca coenzyme a  (cytosol)
   Genes: Slc27a5 or Slc27a2

32. Alpha-Methylacyl Coenzyme A Racemase
   25(r)tetrahca coenzyme a => 3alpha,7alpha,12alpha,24-tetrahydroxy-5beta-cholestanoyl-coa  (peroxisome)
   Genes: LOC100758278

33. hydroxysteroid (17-beta) dehydrogenase 4
   nicotinamide adenine dinucleotide + 3alpha,7alpha,12alpha,24-tetrahydroxy-5beta-cholestanoyl-coa => proton + nicotinamide adenine dinucleotide - reduced + 3alpha,7alpha,12alpha-trihydroxy-5beta-24-oxocholestanoyl-coa  (peroxisome)
   Genes: Hsd17b4

34. peroxisomal thiolase 2, EC 2.3.1.176
   coenzyme a + 3alpha,7alpha,12alpha-trihydroxy-5beta-24-oxocholestanoyl-coa => choloyl-coa(4-) + propanoyl-coa  (peroxisome)
   Genes: Scp2

35. bile acid Coenzyme A: amino acid N-acyltransferase, EC 2.3.1.65
   taurine c2h7no3s + choloyl-coa(4-) => coenzyme a + taurocholic acid c26h45no7s  (peroxisome)
   Genes: Baat

36. Propanoyl Coenzyme A:Acetyl Coenzyme A C-Acyltransferase Bile Acid Biosynthesis
   4 proton + chenodeoxycholoyl coenzyme a + propanoyl-coa => h2o + coenzyme a + 3alpha,7alpha-dihydroxy-5beta-cholestanoyl-coa  (peroxisome)
   Genes: (Acaa2 and Hadhb) or (Hadhb and LOC100754813)

37. alpha-methylacyl-CoA oxidase
   0.5 o2 + 3alpha,7alpha-dihydroxy-5beta-cholestanoyl-coa => h2o + 3alpha,7alpha-dihydroxy-5beta-cholest-24-enoyl-coa  (peroxisome)
   Genes: Acox2 or LOC100758278

38. 3Alpha, 7Alpha, 12Alpha-Trihydroxy-5Beta-Cholest-24-Enoyl Coenzyme A Hydratase
   h2o + 3alpha,7alpha-dihydroxy-5beta-cholest-24-enoyl-coa => 3alpha,7alpha,24-trihydroxy-5beta-cholestanoyl-coa  (peroxisome)
   Genes: Hsd17b4

39. Hydroxysteroid (17-Beta) Dehydrogenase 4
   o2 + 2 proton + 2 nicotinamide adenine dinucleotide phosphate - reduced + 3alpha,7alpha,24-trihydroxy-5beta-cholestanoyl-coa => 3 h2o + 2 nicotinamide adenine dinucleotide phosphate + 3alpha,7alpha-dihydroxy-5beta-cholest-24-enoyl-coa  (peroxisome)
   Genes: Hsd17b4

40. hydroxysteroid (17-beta) dehydrogenase 4
   h2o + nicotinamide adenine dinucleotide phosphate + 3alpha,7alpha-dihydroxy-5beta-cholest-24-enoyl-coa => proton + nicotinamide adenine dinucleotide phosphate - reduced + 3alpha,7alpha-dihydroxy-5beta-24-oxocholestanoyl-coa  (peroxisome)
   Genes: Hsd17b4

41. peroxisomal thiolase 2
   coenzyme a + 3alpha,7alpha-dihydroxy-5beta-24-oxocholestanoyl-coa => chenodeoxycholoyl coenzyme a + propanoyl-coa  (peroxisome)
   Genes: Scp2

42. bile acid Coenzyme A: amino acid N-acyltransferase, EC 2.3.1.65
   taurine c2h7no3s + chenodeoxycholoyl coenzyme a <=> coenzyme a + taurochenodeoxycholate  (peroxisome)
   Genes: Baat

43. 3Alpha, 7Alpha, 12Alpha-Trihydroxy-5Beta-Cholest-24-Enoyl Coenzyme A Hydratase
   nicotinamide adenine dinucleotide + 3alpha,7alpha,24-trihydroxy-5beta-cholestanoyl-coa => proton + nicotinamide adenine dinucleotide - reduced + 3alpha,7alpha-dihydroxy-24-oxo-5beta-cholestanoyl coenzyme a  (peroxisome)
   Genes: Hsd17b4

44. Propanoyl Coenzyme A C-Acyltransferase
   coenzyme a + 3alpha,7alpha-dihydroxy-24-oxo-5beta-cholestanoyl coenzyme a => chenodeoxycholoyl coenzyme a + propanoyl-coa  (peroxisome)
   Genes: LOC100754813 or Scp2 or Myo5b

45. Alpha-Methylacyl Coenzyme A Racemase
   3alpha,7alpha-dihydroxy-5beta-cholestanoyl-coa <=> 25(s)dhca coenzyme a  (peroxisome)
   Genes: LOC100758278

46. 3Alpha, 7Alpha, 12Alpha-Trihydroxy-5Beta-Cholestanoyl Coenzyme A 24-Hydroxylase
   o2 + 25(s)dhca coenzyme a => hydrogen peroxide + 3alpha,7alpha-dihydroxy-5beta-cholest-24-enoyl-coa  (peroxisome)
   Genes: Acox2

47. Propionyl Coenzyme A C2-Trimethyltridecanoyltransferase
   o2 + coenzyme a + 3alpha,7alpha-dihydroxy-5beta-cholestanoyl-coa => h2o + chenodeoxycholoyl coenzyme a + propanoyl-coa  (peroxisome)
   Genes: Scp2

48. Alpha-Methylacyl Coenzyme A Racemase
   3,7,24thca coenzyme a => 3alpha,7alpha,24-trihydroxy-5beta-cholestanoyl-coa  (peroxisome)
   Genes: LOC100758278

49. 5-beta-cytochrome P450, family 27, subfamily A, polypeptide 1, EC 1.14.13.15
   proton + o2 + nicotinamide adenine dinucleotide phosphate - reduced + 3alpha,7alpha-dihydroxy-5beta-cholestane => h2o + nicotinamide adenine dinucleotide phosphate + 3alpha,7alpha,26-trihydroxy-5beta-cholestane  (mitochondrion)
   Genes: LOC100751584 and Fdx1 and Fdxr

50. 5-beta-cytochrome P450, family 27, subfamily A, polypeptide 1
   proton + o2 + nicotinamide adenine dinucleotide phosphate - reduced + 3alpha,7alpha,26-trihydroxy-5beta-cholestane => 2 h2o + nicotinamide adenine dinucleotide phosphate + 3alpha,7alpha-dihydroxy-5beta-cholestan-26-al  (mitochondrion)
   Genes: LOC100751584 and Fdx1 and Fdxr

51. RE1807
   h2o + nicotinamide adenine dinucleotide phosphate + 3alpha,7alpha-dihydroxy-5beta-cholestan-26-al <=> 2 proton + nicotinamide adenine dinucleotide phosphate - reduced + 3alpha,7alpha-dihydroxy-5beta-cholestanate  (mitochondrion)
   Genes: LOC100751584 and Fdx1 and Fdxr

52. cytochrome P450, family 46, subfamily A, polypeptide 1, EC 1.14.13.98
   o2 + proton + nicotinamide adenine dinucleotide phosphate - reduced + chsterol c => h2o + nicotinamide adenine dinucleotide phosphate + 24-hydroxycholesterol  (endoplasmic reticulum)
   Genes: LOC100769865 and Por

53. oxysterol 7-alpha-hydroxylase, EC 1.14.13.99
   o2 + proton + nicotinamide adenine dinucleotide phosphate - reduced + 24-hydroxycholesterol => h2o + nicotinamide adenine dinucleotide phosphate + 7-alpha,24(s)-dihydroxycholesterol  (endoplasmic reticulum)
   Genes: LOC100759356 and Por

54. alcohol dehydrogenase Bile acid biosynthesis EC:1.1.1.1
   nicotinamide adenine dinucleotide + 3alpha,7alpha,26-trihydroxy-5beta-cholestane <=> proton + nicotinamide adenine dinucleotide - reduced + 3alpha,7alpha-dihydroxy-5beta-cholestan-26-al  (cytosol)
   Genes: LOC100767061 or Adh7 or Adh5

55. 3Alpha, 7Alpha-Dihydroxy-5Beta-Cholestan-26-Al:NAD+ Oxidoreductase Bile Acid Biosynthesis
   h2o + nicotinamide adenine dinucleotide + 3alpha,7alpha-dihydroxy-5beta-cholestan-26-al <=> 2 proton + nicotinamide adenine dinucleotide - reduced + 3alpha,7alpha-dihydroxy-5beta-cholestanate  (cytosol)
   Genes: LOC100757658 or Aldh2 or Aldh1b1 or Aldh9a1 or Aldh7a1

56. RE1796
   nicotinamide adenine dinucleotide + 20-hydroxycholesterol <=> proton + nicotinamide adenine dinucleotide - reduced + 7alpha-hydroxycholest-4-en-3-one  (mitochondrion)
   Genes: LOC100770922

57. RE1810
   2 nicotinamide adenine dinucleotide phosphate + 3alpha,7alpha-dihydroxy-5beta-cholestane <=> 2 proton + 2 nicotinamide adenine dinucleotide phosphate - reduced + 7alpha-hydroxycholest-4-en-3-one  (mitochondrion)

58. RE1835, EC 3.1.2.27
   h2o + chenodeoxycholoyl coenzyme a => proton + coenzyme a + chenodeoxycholate  (cytosol)
   Genes: Acot6 or LOC100753824 or Baat

59. Formation of 7-Ketolithocholate
   proton + o2 + nicotinamide adenine dinucleotide phosphate - reduced + chenodeoxycholate => 2 h2o + nicotinamide adenine dinucleotide phosphate + 7-ketolithocholate  (cytosol)
   Genes: Hsd17b10

60. RE1845, EC 2.3.1.65
   taurine c2h7no3s + chenodeoxycholoyl coenzyme a <=> coenzyme a + taurochenodeoxycholate  (cytosol)
   Genes: Baat

61. Palmitoyl Coenzyme A Hydrolase
   h2o + propanoyl-coa <=> proton + coenzyme a + propionate (n-c3:0)  (cytosol)
   Genes: LOC100753259 or LOC100753824 or Acot7 or Baat or LOC100756541 or Them5 or Them4 or LOC100772859 or LOC100773433 or LOC118238884

62. Very-long-chain-fatty-acid-CoA ligase, EC 6.2.1.7
   coenzyme a + atp c10h12n5o13p3 + 3alpha,7alpha-dihydroxy-5beta-cholestanate => diphosphate + amp c10h12n5o7p + 3alpha,7alpha-dihydroxy-5beta-cholestanoyl-coa  (peroxisome)
   Genes: Slc27a2

63. Very-long-chain-fatty-acid-CoA ligase, EC 6.2.1.7
   coenzyme a + atp c10h12n5o13p3 + 3alpha,7alpha,12alpha-trihydroxy-5beta-cholestanoate => diphosphate + amp c10h12n5o7p + 3alpha,7alpha,12alpha-trihydroxy-5beta-cholestanoyl-coa  (peroxisome)
   Genes: Slc27a2

64. alpha-methylacyl-CoA racemase
   3alpha,7alpha,12alpha-trihydroxy-5beta-cholestanoyl-coa => 3alpha,7alpha,12alpha-trihydroxy-5beta-cholestanoyl-coa(s)  (peroxisome)
   Genes: LOC100758278

65. acyl-Coenzyme A oxidase 2, branched chain
   o2 + flavin adenine dinucleotide reduced + 3alpha,7alpha,12alpha-trihydroxy-5beta-cholestanoyl-coa(s) => 2 h2o + flavin adenine dinucleotide oxidized + 3alpha,7alpha,12alpha-trihydroxy-5beta-cholest-24-enoyl-coa  (peroxisome)
   Genes: Acox2

66. (24R,25R)-3alpha,7alpha,12alpha,24-tetrahydroxy-5beta-cholestanoyl- CoA hydro-lyase
   h2o + 3alpha,7alpha,12alpha-trihydroxy-5beta-cholest-24-enoyl-coa => 3alpha,7alpha,12alpha,24-tetrahydroxy-5beta-cholestanoyl-coa  (peroxisome)
   Genes: Hsd17b4

67. hydroxysteroid (17-beta) dehydrogenase 4
   h2o + nicotinamide adenine dinucleotide phosphate + 3alpha,7alpha,12alpha-trihydroxy-5beta-cholest-24-enoyl-coa => proton + nicotinamide adenine dinucleotide phosphate - reduced + 3alpha,7alpha,12alpha-trihydroxy-5beta-24-oxocholestanoyl-coa  (peroxisome)
   Genes: Hsd17b4

68. acyl-Coenzyme A dehydrogenase family, member 9 Bile acid biosynthesis EC:1.3.3.6
   o2 + 3alpha,7alpha,12alpha-trihydroxy-5beta-cholestanoyl-coa => hydrogen peroxide + 3alpha,7alpha,12alpha-trihydroxy-5beta-cholest-24-enoyl-coa  (peroxisome)
   Genes: Acad9

69. Formation of Ursodeoxycholyl Coa
   atp c10h12n5o13p3 + coenzyme a + ursodeoxycholate => amp c10h12n5o7p + diphosphate + ursodeoxycholyl coenzyme a  (cytosol)

70. Formation of Tauroursodeoxycholate
   taurine c2h7no3s + ursodeoxycholyl coenzyme a => coenzyme a + tauroursodeoxycholate  (cytosol)
   Genes: Baat

71. Transport of Bile Acid, Tauroursodeoxycholate, Active Transport
   atp c10h12n5o13p3 [cytosol] + h2o [cytosol] + tauroursodeoxycholate [cytosol] => proton [cytosol] + phosphate [cytosol] + adp c10h12n5o10p2 [cytosol] + tauroursodeoxycholate [extracellular space]
   Genes: Abcb11 or Abcc3 or Abcc2

Genes: Gmps, Baat, Hsd17b4, Hsd17b10, Acox2, LOC100770100, Akr1d1, LOC100758278, Ch25h, LOC100751584, Abcb11, Abcc3, Abcc2, Acox3, Acox1, LOC100754813, Scp2, Myo5b, Hsd3b7, LOC100770995, Slc27a5, Slc27a2, Fdx1, Fdxr, LOC100759356, Por, LOC100769865, LOC100757658, Aldh2, Aldh1b1, Aldh9a1, Aldh7a1, Acaa2, Hadhb, Acad9, LOC100767061, Adh7, Adh5, LOC100770922, LOC100772859, Acot7, Acot6, LOC100753824, LOC100753259, LOC100756541, Them5, Them4, LOC100773433, LOC118238884, LOC100753522, LOC100757371